AGORA2 Staphylococcus aureus M0823: Drug metabolism
Organism: Staphylococcus aureus M0823
7 reactions and 4 genes.

- 5-Aminosalicylic Acid (Mesalamine) [extracellular space] + Acetyl-CoA [cytosol] → N-Acetyl-5-Aminosalicylic Acid [extracellular space] + CoA [cytosol]. 5-aminosalicylic acid acetylation, encoded by 1158699.3.2709_49.peg.
- O2 [extracellular space] + R788 (Fostamatinib) [extracellular space] → CO2 [extracellular space] + H+ [cytosol] + phosphate [cytosol] + R406 [extracellular space]. Glycerone Phosphate Phosphohydrolase (Fostamatinib), encoded by 1158699.3.2638.peg.
- Chloramphenicol + H+ + NADPH ⇌ H2O + NADP+ + Nitrosochloramphenicol in the cytosol. Chloramphenicol Microbiota nitroreduction, encoded by 1158699.3.2535.peg.
- Clonazepam + 3 H+ + 3 NADPH ⇌ 7-Aminoclonazepam + 2 H2O + 3 NADP+ in the cytosol. Clonazepam Microbiota nitroreduction, encoded by 1158699.3.2535.peg.
- Gemcitabine + H2O + H+ → 2,2-Difluorodeoxyuridine + Ammonium in the cytosol. Cytidine Deaminase (Gemcitabine), encoded by 1158699.3.1595.peg.
- Acetyl-CoA [cytosol] + Isoniazid [extracellular space] ⇌ N-Acetylisoniazid [extracellular space] + CoA [cytosol]. 5-aminosalicylic acid acetylation, encoded by 1158699.3.2709_49.peg.
- 3 H+ + 3 NADPH + Nitrazepam, Benzalin, Neozepam ⇌ 7-Amino Nitrozepam + 2 H2O + 3 NADP+ in the cytosol. Nitrazepam Microbiota nitroreduction, encoded by 1158699.3.2535.peg.

Genes: 1158699.3.2709_49.peg, 1158699.3.2638.peg, 1158699.3.2535.peg, 1158699.3.1595.peg